Folate biosynthesis in Pseudomonas monteilii USDA ARS USMARC 56711
Subsystem of EMBL GEMs Pseudomonas monteilii USDA ARS USMARC 56711, a genome-scale metabolic model of Pseudomonas monteilii USDA ARS USMARC 56711. It holds 3 reactions and 2 genes.
The model file names no subsystems; reactions are grouped by the subsystem or pathway that their identifiers have in BiGG, VMH, KEGG or MetaCyc, so a group may be only a fragment of its pathway.

reaction | equation | compartment | EC | gene rule | PMID
Dihydroneopterin aldolase | Dihydroneopterin => Glycolaldehyde + 2 Amino 4 hydroxy 6 hydroxymethyl 7 8 dihydropteridine | cytosol | - | - | -
Dihydropteroate synthase | 4-Aminobenzoate + 2 Amino 4 hydroxy 6 hydroxymethyl 7 8 dihydropteridine => Dihydropteroate + H2O | cytosol | - | WP_060392478.1 | -
PABB | Chorismate + Ammonium => 4-amino-4-deoxychorismate + H2O | cytosol | 2.6.1.85 | WP_060393124.1 | -

Genes: WP_060392478.1, WP_060393124.1